# Inositol phosphate metabolism - Mesorhizobium sp. Pch-S
KEGG pathway mesp00562
Organism: Mesorhizobium sp. Pch-S (Prokaryotes > Bacteria > Alphaproteobacteria > Mesorhizobium)
Projected from a reference pathway through KEGG orthologs, so not all of it need apply to this organism.
Class: Metabolism > Carbohydrate metabolism

Reactions:
- 1D-myo-Inositol 3-phosphate => myo-Inositol. 1D-myo-Inositol 3-phosphate + H2O <=> myo-Inositol + Orthophosphate (R01187, EC 3.1.3.25). Catalysed by myo-inositol-1(or 4)-monophosphatase: C1M53_13500, C1M53_25660.
- Inositol 1-phosphate => myo-Inositol. Inositol 1-phosphate + H2O <=> myo-Inositol + Orthophosphate (R01185, EC 3.1.3.25). Catalysed by myo-inositol-1(or 4)-monophosphatase: C1M53_13500, C1M53_25660.
- myo-Inositol <=> 2,4,6/3,5-Pentahydroxycyclohexanone. myo-Inositol + NAD+ <=> 2,4,6/3,5-Pentahydroxycyclohexanone + NADH + H+ (R01183, EC 1.1.1.18). Catalysed by myo-inositol 2-dehydrogenase / D-chiro-inositol 1-dehydrogenase: iolG (C1M53_10135).
- 2,4,6/3,5-Pentahydroxycyclohexanone <=> 3D-3,5/4-Trihydroxycyclohexane-1,2-dione. 2,4,6/3,5-Pentahydroxycyclohexanone <=> 3D-3,5/4-Trihydroxycyclohexane-1,2-dione + H2O (R02782, EC 4.2.1.44). Catalysed by inosose dehydratase: iolE (C1M53_10175).
- 3D-3,5/4-Trihydroxycyclohexane-1,2-dione => 5-Deoxy-D-glucuronate. 3D-3,5/4-Trihydroxycyclohexane-1,2-dione + H2O <=> 5-Deoxy-D-glucuronate (R08603, EC 3.7.1.22). Catalysed by 3D-(3,5/4)-trihydroxycyclohexane-1,2-dione acylhydrolase (decyclizing): iolD (C1M53_10170).
- 5-Deoxy-D-glucuronate <=> 2-Deoxy-5-keto-D-gluconic acid (R08503, EC 5.3.1.30). Catalysed by 5-deoxy-glucuronate isomerase: iolB (C1M53_10185).
- 2-Deoxy-5-keto-D-gluconic acid => 2-Deoxy-5-keto-D-gluconic acid 6-phosphate. 2-Deoxy-5-keto-D-gluconic acid + ATP <=> 2-Deoxy-5-keto-D-gluconic acid 6-phosphate + ADP (R05661, EC 2.7.1.92). Catalysed by 5-dehydro-2-deoxygluconokinase: iolC (C1M53_10165).
- 3-Oxopropanoate => Acetyl-CoA. 3-Oxopropanoate + CoA + NAD+ <=> Acetyl-CoA + CO2 + NADH + H+ (R00705, EC 1.2.1.18, 1.2.1.27). Catalysed by malonate-semialdehyde dehydrogenase (acetylating) / methylmalonate-semialdehyde dehydrogenase: mmsA (C1M53_13190).
- 3-Oxopropanoate => Acetyl-CoA. 3-Oxopropanoate + CoA + NADP+ <=> Acetyl-CoA + CO2 + NADPH + H+ (R00706, EC 1.2.1.18). Catalysed by malonate-semialdehyde dehydrogenase (acetylating) / methylmalonate-semialdehyde dehydrogenase: mmsA.
- Glycerone phosphate => D-Glyceraldehyde 3-phosphate. D-Glyceraldehyde 3-phosphate <=> Glycerone phosphate (R01015, EC 5.3.1.1). Catalysed by triosephosphate isomerase (TIM): C1M53_27110.
- myo-Inositol 4-phosphate => myo-Inositol. myo-Inositol 4-phosphate + H2O <=> myo-Inositol + Orthophosphate (R01186, EC 3.1.3.25). Catalysed by myo-inositol-1(or 4)-monophosphatase: C1M53_13500, C1M53_25660.
- 1D-chiro-Inositol <=> 1-Keto-D-chiro-inositol. 1D-chiro-Inositol + NAD+ <=> 1-Keto-D-chiro-inositol + NADH + H+ (R09951, EC 1.1.1.369). Catalysed by myo-inositol 2-dehydrogenase / D-chiro-inositol 1-dehydrogenase: iolG.
- 1-Keto-D-chiro-inositol <=> 2,4,6/3,5-Pentahydroxycyclohexanone (R09952, EC 5.3.99.11). Catalysed by 2-keto-myo-inositol isomerase: C1M53_10140.
